One subsystem of KBase model GCF_000022905.1, a genome-scale metabolic model of Corynebacterium aurimucosum ATCC 700975: 15 reactions and 9 genes.
The model file names no subsystems; reactions are grouped by the subsystem or pathway that their identifiers have in BiGG, VMH, KEGG or MetaCyc, so a group may be only a fragment of its pathway.

reaction | equation | compartment | EC | gene rule | PMID
L-Tyrosine:2-oxoglutarate aminotransferase | 2-Oxoglutarate + L-Tyrosine <=> L-Glutamate + p-hydroxyphenylpyruvate | cytosol | 2.6.1.1, 2.6.1.5, 2.6.1.57 | CAURI_RS03980 or (CAURI_RS08480 and CAURI_RS03450 and hisC) | -
Chorismate hydroxymutase | Chorismate <=> Isochorismate | cytosol | 5.4.4.2, 5.4.99.6 | CAURI_RS05950 | -
2-succinyl-5-enolpyruvyl-6-hydroxy-3-cyclohexene-1-carboxylate synthase | 2-Oxoglutarate + H+ + Isochorismate => CO2 + 2-Succinyl-5-enolpyruvyl-6-hydroxy-3-cyclohexene-1-carboxylate | cytosol | 2.2.1.9 | menD | -
2-succinyl-6-hydroxy-2,4-cyclohexadiene-1-carboxylate synthase | 2-Succinyl-5-enolpyruvyl-6-hydroxy-3-cyclohexene-1-carboxylate => Pyruvate + SHCHC | cytosol | 4.2.99.20 | - | -
(1R,6R)-6-hydroxy-2-succinylcyclohexa-2,4-diene-1-carboxylate hydrolyase (2-succinylbenzoate-forming) | SHCHC => H2O + Succinylbenzoate | cytosol | 4.2.1.113 | CAURI_RS01870 | -
O-Succinylbenzoate:CoA ligase (AMP-forming) | ATP + CoA + Succinylbenzoate => PPi + AMP + H+ + Succinylbenzoyl-CoA | cytosol | 6.2.1.26 | menE | -
O-Succinylbenzoyl-CoA 1,4-dihydroxy-2-naphthoate-lyase | Succinylbenzoyl-CoA => CoA + 1-4-Dihydroxy-2-naphthoate | cytosol | 4.1.3.36 | CAURI_RS01850 | -
4-(2-carboxyphenyl)-4-oxobutanoyl-CoA dehydratase (cyclizing) | H+ + Succinylbenzoyl-CoA => H2O + 1,4-Dihydroxy-2-naphthoyl-CoA | cytosol | 4.1.3.36 | CAURI_RS01850 | -
chorismate pyruvate-lyase (4-hydroxybenzoate-forming) | Chorismate => Pyruvate + 4-Hydroxybenzoate | cytosol | 4.1.3.40 | - | -
all-trans-octaprenyl-diphosphate:4-hydroxybenzoate 3-octaprenyltransferase | 4-Hydroxybenzoate + Farnesylfarnesylgeraniol => PPi + H+ + 3-Octaprenyl-4-hydroxybenzoate | cytosol | 2.5.1.-, 2.5.1.39 | - | -
3-octaprenyl-4-hydroxybenzoate carboxy-lyase | H+ + 3-Octaprenyl-4-hydroxybenzoate => CO2 + 2-Octaprenylphenol | cytosol | 4.1.1.- | - | -
rxn03397_c0 | S-Adenosyl-L-methionine + 2-Octaprenyl-6-methoxy-1,4-benzoquinone => S-Adenosyl-homocysteine + H+ + 2-Octaprenyl-3-methyl-6-methoxy-1,4-benzoquinone | cytosol | 2.1.1.201 | - | -
2-Octaprenyl-3-methyl-6-methoxy-1,4-benzoquinone ,NADPH2:oxygen oxidoreductase | NADPH + O2 + H+ + 2-Octaprenyl-3-methyl-6-methoxy-1,4-benzoquinone => H2O + NADP + 2-Octaprenyl-3-methyl-5-hydroxy-6-methoxy-1,4-benzoquinone | cytosol | 1.14.13.- | - | -
3-demethylubiquinone-9 3-o-methyltransferase | S-Adenosyl-L-methionine + 2-Octaprenyl-3-methyl-5-hydroxy-6-methoxy-1,4-benzoquinone => S-Adenosyl-homocysteine + H+ + Ubiquinone-8 | cytosol | 2.1.1.64 | - | -
S-adenosyl-L-methionine:3-(all-trans-octaprenyl)benzene-1,2-diol 2-O-methyltransferase | S-Adenosyl-L-methionine + 2-Octaprenyl-6-hydroxyphenol => S-Adenosyl-homocysteine + H+ + 2-Octaprenyl-6-methoxyphenol | cytosol | 2.1.1.222 | - | -

Genes: CAURI_RS01850, CAURI_RS03980, CAURI_RS08480, CAURI_RS03450, hisC, menD, menE, CAURI_RS05950, CAURI_RS01870

Subsystem: Ubiquinone and other terpenoid-quinone biosynthesis